Membrane bioenergetics in an organism or community that the file does not name
Subsystem of 2872_or_mb1_mdr_rdr_dp_mb2_lib_bz_fix (JorgeAEP/JorgeEspejel_MasterThesis), a genome-scale metabolic model of an organism or community that the file does not name. It holds 3 reactions and 3 genes.
The model file names no subsystems; reactions are grouped by the subsystem or pathway that their identifiers have in BiGG, VMH, KEGG or MetaCyc, so a group may be only a fragment of its pathway.

1. Menaquinol oxidase  71 protons
   2 H+ [cytosol] + Menaquinol 7 [cytosol] + 0.5 O2 [cytosol] -> H2O [cytosol] + 2 H+ [extracellular space] + Menaquinone 7 [cytosol]
   Genes: JOKHFD_03820

2. FMN reductase  NADPH dependent
   FMN + H+ + NADPH -> NADP+ + Flavin mononucleotide reduced  (cytosol)

3. Nitrate reductase
   2 H+ [cytosol] + Menaquinol 7 [cytosol] + Nitrate [cytosol] -> H2O [cytosol] + 2 H+ [extracellular space] + Menaquinone 7 [cytosol] + Nitrite [cytosol]
   Genes: JOKHFD_01150 or JOKHFD_01151

Genes: JOKHFD_03820, JOKHFD_01150, JOKHFD_01151